Metabolic pathways - Comamonas sediminis (part 5 of 8)
KEGG pathway csen01100
Organism: Comamonas sediminis (Prokaryotes > Bacteria > Betaproteobacteria > Comamonas)
Derived from the reference map by orthology, which does not show that the pathway is active here.

Pyridoxal phosphate biosynthesis, erythrose-4P => pyridoxal-P (module M00124, partly present):
Step 3: 2-Oxo-3-hydroxy-4-phosphobutanoate <=> O-Phospho-4-hydroxy-L-threonine. O-Phospho-4-hydroxy-L-threonine + 2-Oxoglutarate <=> 2-Oxo-3-hydroxy-4-phosphobutanoate + L-Glutamate (R05085, EC 2.6.1.52). Catalysed by phosphoserine aminotransferase: serC.
Step 4: O-Phospho-4-hydroxy-L-threonine <=> 2-Amino-3-oxo-4-phosphonooxybutyrate. O-Phospho-4-hydroxy-L-threonine + NAD+ <=> 2-Amino-3-oxo-4-phosphonooxybutyrate + NADH + H+ (R05681, EC 1.1.1.262). Catalysed by 4-hydroxythreonine-4-phosphate dehydrogenase: pdxA (ACQYWY_11295).
Step 5: 2-Amino-3-oxo-4-phosphonooxybutyrate <=> 3-Amino-2-oxopropyl phosphate. 2-Amino-3-oxo-4-phosphonooxybutyrate <=> 3-Amino-2-oxopropyl phosphate + CO2 (R07406, EC 1.1.1.262). Catalysed by 4-hydroxythreonine-4-phosphate dehydrogenase: pdxA.
Step 6: 3-Amino-2-oxopropyl phosphate <=> Pyridoxine phosphate. 3-Amino-2-oxopropyl phosphate + 1-Deoxy-D-xylulose 5-phosphate <=> Pyridoxine phosphate + Orthophosphate + 2 H2O (R05838, EC 2.6.99.2). Catalysed by pyridoxine 5-phosphate synthase: ACQYWY_21050.
Step 7: Pyridoxine phosphate <=> Pyridoxal phosphate. Pyridoxine phosphate + Oxygen <=> Hydrogen peroxide + Pyridoxal phosphate (R00278, EC 1.4.3.5). Catalysed by pyridoxamine 5'-phosphate oxidase: pdxH (ACQYWY_03255).

Purine degradation, xanthine => urea (module M00546, partly present):
Step 1: Xanthine <=> Urate. Reaction R02103 (ACQYWY_00470, ACQYWY_00465, xdhA, xdhB, ACQYWY_00460), as in step 7 of module M00958.
Step 2: Urate <=> 5-Hydroxyisourate. Urate + NADH + H+ + Oxygen <=> 5-Hydroxyisourate + NAD+ + H2O (R09514, EC 1.14.13.113). Catalysed by FAD-dependent urate hydroxylase: ACQYWY_15125.
Step 3: 5-Hydroxyisourate <=> 5-Hydroxy-2-oxo-4-ureido-2,5-dihydro-1H-imidazole-5-carboxylate. 5-Hydroxyisourate + H2O <=> 5-Hydroxy-2-oxo-4-ureido-2,5-dihydro-1H-imidazole-5-carboxylate (R06601, EC 3.5.2.17). Catalysed by 5-hydroxyisourate hydrolase: uraH (ACQYWY_08975).
Step 4: 5-Hydroxy-2-oxo-4-ureido-2,5-dihydro-1H-imidazole-5-carboxylate <=> (S)-Allantoin. 5-Hydroxy-2-oxo-4-ureido-2,5-dihydro-1H-imidazole-5-carboxylate <=> (S)-Allantoin + CO2 (R06604, EC 4.1.1.97). Catalysed by 2-oxo-4-hydroxy-4-carboxy-5-ureidoimidazoline decarboxylase: uraD (ACQYWY_18525).
Step 5: (S)-Allantoin <=> Allantoate. (S)-Allantoin + H2O <=> Allantoate (R02425, EC 3.5.2.5). Catalysed by allantoinase: puuE (ACQYWY_08985).
Step 6: Allantoate <=> Urea. Reaction R02422. No gene is listed for this step.

GABA (gamma-Aminobutyrate) shunt (module M00027, partly present):
Step 1: L-Glutamate <=> 4-Aminobutanoate. Reaction R00261. No gene is listed for this step.
Step 2: 4-Aminobutanoate <=> Succinate semialdehyde. 4-Aminobutanoate + 2-Oxoglutarate <=> Succinate semialdehyde + L-Glutamate (R01648, EC 2.6.1.19). Catalysed by 4-aminobutyrate aminotransferase / (S)-3-amino-2-methylpropionate transaminase / 5-aminovalerate transaminase: ACQYWY_12065. Alternatively: 4-Aminobutanoate + Pyruvate <=> Succinate semialdehyde + L-Alanine (R10178, EC 2.6.1.96). Catalysed by 4-aminobutyrate---pyruvate transaminase: ACQYWY_01895.
Step 3: Succinate semialdehyde <=> Succinate. Succinate semialdehyde + NAD+ + H2O <=> Succinate + NADH + H+ (R00713, EC 1.2.1.16). Catalysed by succinate-semialdehyde dehydrogenase / glutarate-semialdehyde dehydrogenase: ACQYWY_06645, ACQYWY_15560, ACQYWY_18960. Alternatively: Succinate semialdehyde + NADP+ + H2O <=> Succinate + NADPH + H+ (R00714, EC 1.2.1.16, 1.2.1.79). Catalysed by succinate-semialdehyde dehydrogenase / glutarate-semialdehyde dehydrogenase: ACQYWY_06645, ACQYWY_15560, ACQYWY_18960.

ADP-LDmanHep biosynthesis, sedoheptulose-7P => ADP-LDmanHep (module M00064, partly present):
Step 1: Sedoheptulose 7-phosphate <=> D-glycero-beta-D-manno-Heptose 7-phosphate (R05645, EC 5.3.1.28). Catalysed by D-sedoheptulose 7-phosphate isomerase: ACQYWY_01045, ACQYWY_13945.
Step 2: D-glycero-beta-D-manno-Heptose 7-phosphate <=> D-glycero-beta-D-manno-Heptose 1,7-bisphosphate. ATP + D-glycero-beta-D-manno-Heptose 7-phosphate <=> ADP + D-glycero-beta-D-manno-Heptose 1,7-bisphosphate (R05646, EC 2.7.1.167). Catalysed by D-glycero-beta-D-manno-heptose-7-phosphate kinase: ACQYWY_01125.
Step 3: D-glycero-beta-D-manno-Heptose 1,7-bisphosphate <=> D-glycero-beta-D-manno-Heptose 1-phosphate. D-glycero-beta-D-manno-Heptose 1,7-bisphosphate + H2O <=> D-glycero-beta-D-manno-Heptose 1-phosphate + Orthophosphate (R05647, EC 3.1.3.82). Catalysed by D-glycero-D-manno-heptose 1,7-bisphosphate phosphatase: ACQYWY_01105, ACQYWY_18655.
Step 4: D-glycero-beta-D-manno-Heptose 1-phosphate <=> ADP-D-glycero-beta-D-manno-heptose. ATP + D-glycero-beta-D-manno-Heptose 1-phosphate <=> Diphosphate + ADP-D-glycero-beta-D-manno-heptose (R05644, EC 2.7.7.70). Catalysed by D-glycero-beta-D-manno-heptose 1-phosphate adenylyltransferase: ACQYWY_01050.
Step 5: ADP-D-glycero-beta-D-manno-heptose <=> ADP-L-glycero-beta-D-manno-heptose. Reaction R05176. No gene is listed for this step.

Benzoate degradation, cyclohexanecarboxylic acid =>pimeloyl-CoA (module M00540, partly present):
Step 1: Cyclohexane-1-carboxylate <=> Cyclohexane-1-carbonyl-CoA. Cyclohexane-1-carboxylate + CoA + ATP <=> Cyclohexane-1-carbonyl-CoA + AMP + Diphosphate (R05620, EC 6.2.1.-). Catalysed by cyclohexanecarboxylate-CoA ligase: aliA (ACQYWY_10080).
Step 2: Cyclohexane-1-carbonyl-CoA <=> Cyclohex-1-ene-1-carbonyl-CoA. Cyclohexane-1-carbonyl-CoA + Acceptor <=> Cyclohex-1-ene-1-carbonyl-CoA + Reduced acceptor (R05619, EC 1.3.-.-). Catalysed by cyclohexanecarboxyl-CoA dehydrogenase: aliB (ACQYWY_10085).
Step 3: Cyclohex-1-ene-1-carbonyl-CoA <=> 2-Hydroxycyclohexane-1-carbonyl-CoA. Reaction R05600. No gene is listed for this step.
Step 4: 2-Hydroxycyclohexane-1-carbonyl-CoA <=> 2-Oxocyclohexane-1-carbonyl-CoA. 2-Hydroxycyclohexane-1-carbonyl-CoA + NAD+ <=> 2-Oxocyclohexane-1-carbonyl-CoA + NADH + H+ (R05582, EC 1.1.1.-). Catalysed by 2-hydroxycyclohexanecarboxyl-CoA dehydrogenase: ACQYWY_10095.
Step 5: 2-Oxocyclohexane-1-carbonyl-CoA <=> Pimeloyl-CoA. 2-Oxocyclohexane-1-carbonyl-CoA + H2O <=> Pimeloyl-CoA (R05592, EC 3.1.2.-). Catalysed by 2-ketocyclohexanecarboxyl-CoA hydrolase: badI (ACQYWY_10090).

Semi-phosphorylative Entner-Doudoroff pathway, gluconate => glycerate-3P (module M00308, partly present):
Step 1: D-Gluconic acid <=> 2-Dehydro-3-deoxy-D-gluconate. Reaction R01538. No gene is listed for this step.
Step 2: 2-Dehydro-3-deoxy-D-gluconate <=> 2-Dehydro-3-deoxy-6-phospho-D-gluconate. ATP + 2-Dehydro-3-deoxy-D-gluconate <=> ADP + 2-Dehydro-3-deoxy-6-phospho-D-gluconate (R01541, EC 2.7.1.45). Catalysed by 2-dehydro-3-deoxygluconokinase: ACQYWY_16040.
Step 3: 2-Dehydro-3-deoxy-6-phospho-D-gluconate <=> D-Glyceraldehyde 3-phosphate + Pyruvate (R05605, EC 4.1.2.14). Catalysed by 2-dehydro-3-deoxyphosphogluconate aldolase / (4S)-4-hydroxy-2-oxoglutarate aldolase: eda (ACQYWY_03760).
Step 4: D-Glyceraldehyde 3-phosphate <=> 3-Phospho-D-glyceroyl phosphate. Reaction R01061 (gap), as in step 5 of module M00003.
Step 5: 3-Phospho-D-glyceroyl phosphate <=> 3-Phospho-D-glycerate. Reaction R01512 (ACQYWY_17375), as in step 4 of module M00003.

Methionine degradation (module M00035, partly present):
Step 1: L-Methionine <=> S-Adenosyl-L-methionine. Orthophosphate + Diphosphate + S-Adenosyl-L-methionine <=> ATP + L-Methionine + H2O (R00177, EC 2.5.1.6). Catalysed by S-adenosylmethionine synthetase: metK (ACQYWY_11715).
Step 2: S-Adenosyl-L-methionine <=> S-Adenosyl-L-homocysteine. S-Adenosyl-L-methionine + DNA cytosine <=> S-Adenosyl-L-homocysteine + 5-Methylcytosine in DNA (R04858, EC 2.1.1.37). Catalysed by DNA (cytosine-5)-methyltransferase 1: ACQYWY_21630.
Step 3: S-Adenosyl-L-homocysteine <=> L-Homocysteine. S-Adenosyl-L-homocysteine + H2O <=> Adenosine + L-Homocysteine (R00192, EC 3.13.2.1). Catalysed by adenosylhomocysteinase: ahcY (ACQYWY_19090).
Step 4: L-Serine + L-Homocysteine <=> L-Cystathionine. Reaction R01290. No gene is listed for this step.

Polyamine biosynthesis, arginine => agmatine => putrescine => spermidine (module M00133, partly present):
Step 1: L-Arginine <=> Agmatine. L-Arginine <=> Agmatine + CO2 (R00566, EC 4.1.1.19). Catalysed by arginine decarboxylase: ACQYWY_02410.
Step 2: Agmatine <=> Putrescine. Reaction R01157. No gene is listed for this step.
Step 3: New starting compound: S-Adenosyl-L-methionine <=> S-Adenosylmethioninamine. S-Adenosyl-L-methionine + H+ <=> S-Adenosylmethioninamine + CO2 (R00178, EC 4.1.1.50). Catalysed by S-adenosylmethionine decarboxylase: speD (ACQYWY_13115).
Step 4: S-Adenosylmethioninamine + Putrescine <=> Spermidine. S-Adenosylmethioninamine + Putrescine <=> 5'-Methylthioadenosine + Spermidine (R01920, EC 2.5.1.16). Catalysed by spermidine synthase: ACQYWY_15955.

C1-unit interconversion, prokaryotes (module M00140, partly present):
Step 1: Tetrahydrofolate <=> 5,10-Methylenetetrahydrofolate. Reaction R00945 (glyA), as in step 1 of module M00346.
Step 2: 5,10-Methylenetetrahydrofolate <=> 5,10-Methenyltetrahydrofolate. 5,10-Methylenetetrahydrofolate + NADP+ <=> 5,10-Methenyltetrahydrofolate + NADPH (R01220, EC 1.5.1.5). Catalysed by methylenetetrahydrofolate dehydrogenase (NADP+) / methenyltetrahydrofolate cyclohydrolase: folD (ACQYWY_03555).
Step 3: 5,10-Methenyltetrahydrofolate <=> 10-Formyltetrahydrofolate. 5,10-Methenyltetrahydrofolate + H2O <=> 10-Formyltetrahydrofolate + H+ (R01655, EC 3.5.4.9). Catalysed by methylenetetrahydrofolate dehydrogenase (NADP+) / methenyltetrahydrofolate cyclohydrolase: folD.
Step 4: 10-Formyltetrahydrofolate <=> Tetrahydrofolate. Reaction R00943. No gene is listed for this step.

Pantothenate biosynthesis, valine/L-aspartate => pantothenate (module M00119, partly present):
Step 1: L-Valine <=> 3-Methyl-2-oxobutanoic acid. Reaction R01214 (ACQYWY_15215), as in step 5 of module M00019.
Step 2: 3-Methyl-2-oxobutanoic acid <=> 2-Dehydropantoate. Reaction R01226. No gene is listed for this step.
Step 3: 2-Dehydropantoate <=> (R)-Pantoate. (R)-Pantoate + NADP+ <=> 2-Dehydropantoate + NADPH + H+ (R02472, EC 1.1.1.169). Catalysed by 2-dehydropantoate 2-reductase: ACQYWY_07475.
Step 4: New starting compound: L-Aspartate <=> beta-Alanine. Reaction R00489. No gene is listed for this step.
Step 5: (R)-Pantoate + beta-Alanine <=> Pantothenate. ATP + (R)-Pantoate + beta-Alanine <=> AMP + Diphosphate + Pantothenate (R02473, EC 6.3.2.1). Catalysed by pantoate--beta-alanine ligase: panC (ACQYWY_13965).

Isoleucine biosynthesis, pyruvate => 2-oxobutanoate (module M00535, partly present):
Step 1: Pyruvate <=> (R)-2-Methylmalate. Reaction R07399. No gene is listed for this step.
Step 2: (R)-2-Methylmalate <=> 2-Methylmaleate. (R)-2-Methylmalate <=> 2-Methylmaleate + H2O (R03896, EC 4.2.1.35). Catalysed by 3-isopropylmalate/(R)-2-methylmalate dehydratase large subunit: leuC; 3-isopropylmalate/(R)-2-methylmalate dehydratase small subunit: leuD.
Step 3: 2-Methylmaleate <=> D-erythro-3-Methylmalate. 2-Methylmaleate + H2O <=> D-erythro-3-Methylmalate (R03898, EC 4.2.1.35). Catalysed by 3-isopropylmalate/(R)-2-methylmalate dehydratase large subunit: leuC; 3-isopropylmalate/(R)-2-methylmalate dehydratase small subunit: leuD.
Step 4: D-erythro-3-Methylmalate <=> 2-Oxobutanoate. 2-Oxobutanoate + CO2 + NADH + H+ <=> D-erythro-3-Methylmalate + NAD+ (R00994, EC 1.1.1.85). Catalysed by 3-isopropylmalate dehydrogenase: leuB.

Thiamine salvage pathway, HMP/HET => TMP (module M00899, partly present):
Step 1: 5-(2-Hydroxyethyl)-4-methylthiazole <=> 4-Methyl-5-(2-phosphooxyethyl)thiazole. Reaction R04448. No gene is listed for this step.
Step 2: New starting compound: 4-Amino-5-hydroxymethyl-2-methylpyrimidine <=> 4-Amino-2-methyl-5-(phosphooxymethyl)pyrimidine. ATP + 4-Amino-5-hydroxymethyl-2-methylpyrimidine <=> ADP + 4-Amino-2-methyl-5-(phosphooxymethyl)pyrimidine (R03471, EC 2.7.1.49). Catalysed by hydroxymethylpyrimidine/phosphomethylpyrimidine kinase: thiD.
Step 3: 4-Amino-2-methyl-5-(phosphooxymethyl)pyrimidine <=> 4-Amino-5-hydroxymethyl-2-methylpyrimidine diphosphate. Reaction R04509 (thiD), as in step 7 of module M00895.
Step 4: 4-Amino-5-hydroxymethyl-2-methylpyrimidine diphosphate + 4-Methyl-5-(2-phosphooxyethyl)thiazole <=> Thiamin monophosphate. 4-Amino-5-hydroxymethyl-2-methylpyrimidine diphosphate + 4-Methyl-5-(2-phosphooxyethyl)thiazole <=> Diphosphate + Thiamin monophosphate (R03223, EC 2.5.1.3). Catalysed by thiamine-phosphate pyrophosphorylase: ACQYWY_03105.

C10-C20 isoprenoid biosynthesis, bacteria (module M00364, partly present):
Step 1: Dimethylallyl diphosphate + Isopentenyl diphosphate <=> Geranyl diphosphate. Dimethylallyl diphosphate + Isopentenyl diphosphate <=> Diphosphate + Geranyl diphosphate (R01658, EC 2.5.1.1). Catalysed by farnesyl diphosphate synthase: ACQYWY_07805.
Step 2: Geranyl diphosphate + Isopentenyl diphosphate <=> trans,trans-Farnesyl diphosphate. Geranyl diphosphate + Isopentenyl diphosphate <=> Diphosphate + trans,trans-Farnesyl diphosphate (R02003, EC 2.5.1.10). Catalysed by farnesyl diphosphate synthase: ACQYWY_07805.
Step 3: trans,trans-Farnesyl diphosphate + Isopentenyl diphosphate <=> Geranylgeranyl diphosphate. Reaction R02061. No gene is listed for this step.

Propanoyl-CoA metabolism, propanoyl-CoA => succinyl-CoA (module M00741, partly present):
Step 1: Propanoyl-CoA <=> (S)-Methylmalonyl-CoA. ATP + Propanoyl-CoA + HCO3- <=> ADP + Orthophosphate + (S)-Methylmalonyl-CoA (R01859, EC 6.4.1.3). Catalysed by propionyl-CoA carboxylase alpha subunit: accC (ACQYWY_03785); propionyl-CoA carboxylase beta subunit: ACQYWY_03795; acetyl-CoA/propionyl-CoA/long-chain acyl-CoA carboxylase, biotin carboxylase, biotin carboxyl carrier protein: ACQYWY_15655.
Step 2: (S)-Methylmalonyl-CoA <=> (R)-Methylmalonyl-CoA. Reaction R02765. No gene is listed for this step.
Step 3: (R)-Methylmalonyl-CoA <=> Succinyl-CoA (R00833, EC 5.4.99.2). Catalysed by methylmalonyl-CoA mutase: scpA (ACQYWY_03815).

UDP-Glc biosynthesis, Glc => UDP-Glc (module M00549, partly present):
Step 1: alpha-D-Glucose <=> alpha-D-Glucose 6-phosphate. Reaction R01786 or R02189. No gene is listed for this step.
Step 2: alpha-D-Glucose 6-phosphate <=> D-Glucose 1-phosphate. D-Glucose 1-phosphate <=> alpha-D-Glucose 6-phosphate (R00959, EC 5.4.2.2). Catalysed by phosphomannomutase / phosphoglucomutase: ACQYWY_04305.
Step 3: D-Glucose 1-phosphate <=> UDP-glucose. UTP + D-Glucose 1-phosphate <=> Diphosphate + UDP-glucose (R00289, EC 2.7.7.9). Catalysed by UTP--glucose-1-phosphate uridylyltransferase: galU (ACQYWY_07885).

GDP-DDmanHep biosynthesis, sedoheptulose-7P => GDP-DDmanHep (module M01028, partly present):
Step 1: Sedoheptulose 7-phosphate <=> D-glycero-alpha-D-manno-Heptose 7-phosphate (R09769, EC 5.3.1.28). Catalysed by D-sedoheptulose 7-phosphate isomerase: ACQYWY_01045, ACQYWY_13945.
Step 2: D-glycero-alpha-D-manno-Heptose 7-phosphate <=> D-glycero-alpha-D-manno-Heptose 1,7-bisphosphate. Reaction R09770. No gene is listed for this step.
Step 3: D-glycero-alpha-D-manno-Heptose 1,7-bisphosphate <=> D-glycero-alpha-D-manno-Heptose 1-phosphate. D-glycero-alpha-D-manno-Heptose 1,7-bisphosphate + H2O <=> D-glycero-alpha-D-manno-Heptose 1-phosphate + Orthophosphate (R09771, EC 3.1.3.83). Catalysed by D-glycero-D-manno-heptose 1,7-bisphosphate phosphatase: ACQYWY_01105, ACQYWY_18655.
Step 4: D-glycero-alpha-D-manno-Heptose 1-phosphate <=> GDP-D-glycero-alpha-D-manno-heptose. Reaction R09772. No gene is listed for this step.

Dimethylsulfoniopropionate (DMSP) degradation, demethylation pathway, DMSP => methanethiol (module M00990, partly present):
Step 1: S,S-Dimethyl-beta-propiothetin <=> 3-(Methylthio)propanoate. Reaction R10333. No gene is listed for this step.
Step 2: 3-(Methylthio)propanoate <=> 3-(Methylthio)propanoyl-CoA. ATP + 3-(Methylthio)propanoate + CoA <=> AMP + Diphosphate + 3-(Methylthio)propanoyl-CoA (R10820, EC 6.2.1.44). Catalysed by 3-(methylthio)propionyl---CoA ligase: ACQYWY_00720, ACQYWY_03925, ACQYWY_23310.
Step 3: 3-(Methylthio)propanoyl-CoA <=> 3-(Methylthio)acryloyl-CoA. 3-(Methylthio)propanoyl-CoA + Acceptor <=> 3-(Methylthio)acryloyl-CoA + Reduced acceptor (R11130, EC 1.3.99.41). Catalysed by 3-(methylsulfanyl)propanoyl-CoA dehydrogenase: ACQYWY_12475, ACQYWY_22865.
Step 4: 3-(Methylthio)acryloyl-CoA <=> Methanethiol + Acetaldehyde. Reaction R10936. No gene is listed for this step.

Further reactions:
  (25R)-3alpha,7alpha,12alpha-Trihydroxy-5beta-cholestan-26-oyl-CoA <=> (25S)-3alpha,7alpha,12alpha-Trihydroxy-5beta-cholestan-26-oyl-CoA (R08734, EC 5.1.99.4). Catalysed by alpha-methylacyl-CoA racemase: ACQYWY_13285.
  (25R)-3alpha,7alpha-Dihydroxy-5beta-cholestanoyl-CoA <=> (25S)-3alpha,7alpha-Dihydroxy-5beta-cholestanoyl-CoA (R08739, EC 5.1.99.4). Catalysed by alpha-methylacyl-CoA racemase: ACQYWY_13285.
  3-Hydroxypropionyl-CoA <=> Propenoyl-CoA. 3-Hydroxypropionyl-CoA <=> Propenoyl-CoA + H2O (R03045, EC 4.2.1.17). Catalysed by enoyl-CoA hydratase: ACQYWY_20000.
  3-Methylfumaryl-CoA <=> (3S)-Citramalyl-CoA. 3-Methylfumaryl-CoA + H2O <=> (3S)-Citramalyl-CoA (R09282, EC 4.2.1.153). Catalysed by 3-methylfumaryl-CoA hydratase: ACQYWY_15515.
  2-Hydroxymuconate <=> gamma-Oxalocrotonate (R03966, EC 5.3.2.6). Catalysed by 4-oxalocrotonate tautomerase: ACQYWY_11000.
  2-Hydroxy-5-methyl-cis,cis-muconate <=> 2-Oxo-5-methyl-cis-muconate (R05389, EC 5.3.2.6). Catalysed by 4-oxalocrotonate tautomerase: ACQYWY_11000.
  3-Oxo-OPC8-CoA <=> OPC6-CoA. OPC6-CoA + Acetyl-CoA <=> CoA + 3-Oxo-OPC8-CoA (R07891, EC 2.3.1.16). Catalysed by acetyl-CoA acyltransferase: ACQYWY_00735, ACQYWY_04995, ACQYWY_10545, ACQYWY_12455, ACQYWY_13245.
  3-Oxo-OPC6-CoA <=> OPC4-CoA. OPC4-CoA + Acetyl-CoA <=> CoA + 3-Oxo-OPC6-CoA (R07895, EC 2.3.1.16). Catalysed by acetyl-CoA acyltransferase: ACQYWY_00735, ACQYWY_04995, ACQYWY_10545, ACQYWY_12455, ACQYWY_13245.
  3-Oxo-OPC4-CoA <=> (+)-7-Isojasmonic acid CoA. (+)-7-Isojasmonic acid CoA + Acetyl-CoA <=> CoA + 3-Oxo-OPC4-CoA (R07899, EC 2.3.1.16). Catalysed by acetyl-CoA acyltransferase: ACQYWY_00735, ACQYWY_04995, ACQYWY_10545, ACQYWY_12455, ACQYWY_13245.
  Acetoacetyl-CoA <=> (R)-3-Hydroxybutanoyl-CoA. (R)-3-Hydroxybutanoyl-CoA + NADP+ <=> Acetoacetyl-CoA + NADPH + H+ (R01977, EC 1.1.1.36). Catalysed by acetoacetyl-CoA reductase: phbB (ACQYWY_03630).
  2-Oxoglutarate <=> L-Glutamate. L-Glutamate + NADP+ + H2O <=> 2-Oxoglutarate + Ammonia + NADPH + H+ (R00248, EC 1.4.1.13, 1.4.1.3, 1.4.1.4). Catalysed by glutamate dehydrogenase (NAD(P)+): ACQYWY_15465; glutamate dehydrogenase (NADP+): gdhA (ACQYWY_23075); glutamate synthase (NADPH) large chain: ACQYWY_11535; glutamate synthase (NADPH) small chain: ACQYWY_11530.
  D-Erythrose 4-phosphate + Glycerone phosphate <=> Sedoheptulose 1,7-bisphosphate. Sedoheptulose 1,7-bisphosphate <=> Glycerone phosphate + D-Erythrose 4-phosphate (R01829, EC 4.1.2.13). Catalysed by fructose-bisphosphate aldolase, class II: fba.
  5'-Methylthioadenosine <=> 5-Methylthio-D-ribose. 5'-Methylthioadenosine + H2O <=> Adenine + 5-Methylthio-D-ribose (R01401, EC 3.2.2.9). Catalysed by adenosylhomocysteine nucleosidase: ACQYWY_17590.
  5'-Methylthioadenosine <=> S-Methyl-5-thio-D-ribose 1-phosphate. 5'-Methylthioadenosine + Orthophosphate <=> Adenine + S-Methyl-5-thio-D-ribose 1-phosphate (R01402, EC 2.4.2.28). Catalysed by purine-nucleoside/S-methyl-5'-thioadenosine phosphorylase / adenosine deaminase: ACQYWY_03675.
  4-Methylthio-2-oxobutanoic acid <=> L-Methionine. 4-Methylthio-2-oxobutanoic acid + L-Glutamate <=> L-Methionine + 2-Oxoglutarate (R07396, EC 2.6.1.57). Catalysed by aromatic-amino-acid transaminase: ACQYWY_04420.
  Geranylgeranyl diphosphate <=> Prephytoene diphosphate. 2 Geranylgeranyl diphosphate <=> Diphosphate + Prephytoene diphosphate (R02065, EC 2.5.1.32). Catalysed by 15-cis-phytoene synthase: hpnD (ACQYWY_21470).
  Prephytoene diphosphate <=> 15-cis-Phytoene. Prephytoene diphosphate <=> Diphosphate + 15-cis-Phytoene (R04218, EC 2.5.1.32). Catalysed by 15-cis-phytoene synthase: hpnD.
  Phosphoenolpyruvate <=> Pyruvate. ATP + Pyruvate <=> ADP + Phosphoenolpyruvate (R00200, EC 2.7.1.40). Catalysed by pyruvate kinase: pyk (ACQYWY_17525).
  5-Aminopentanoate <=> 5-Oxopentanoate. 5-Aminopentanoate + 2-Oxoglutarate <=> 5-Oxopentanoate + L-Glutamate (R02274, EC 2.6.1.48). Catalysed by 4-aminobutyrate aminotransferase / (S)-3-amino-2-methylpropionate transaminase / 5-aminovalerate transaminase: ACQYWY_12065.
  5-Oxopentanoate <=> Glutarate. 5-Oxopentanoate + NAD+ + H2O <=> Glutarate + NADH + H+ (R02401, EC 1.2.1.20). Catalysed by succinate-semialdehyde dehydrogenase / glutarate-semialdehyde dehydrogenase: ACQYWY_06645, ACQYWY_15560, ACQYWY_18960.
  Glutarate <=> Glutaryl-CoA. Glutarate + Succinyl-CoA <=> Glutaryl-CoA + Succinate (R13035, EC 2.8.3.-). Catalysed by glutaryl-CoA transferase: ACQYWY_09075, ACQYWY_22680.
  Glutaryl-CoA <=> Crotonoyl-CoA. Glutaryl-CoA + Electron-transferring flavoprotein <=> Crotonoyl-CoA + Reduced electron-transferring flavoprotein + CO2 (R02488, EC 1.3.8.6). Catalysed by glutaryl-CoA dehydrogenase: ACQYWY_22685.
  1,4-Dihydroxy-2-naphthoyl-CoA <=> 1,4-Dihydroxy-2-naphthoate. 1,4-Dihydroxy-2-naphthoyl-CoA + H2O <=> 1,4-Dihydroxy-2-naphthoate + CoA (R07262, EC 3.1.2.28). Catalysed by 1,4-dihydroxy-2-naphthoyl-CoA hydrolase: ACQYWY_15740.
  D-Lysine <=> 6-Amino-2-oxohexanoate (R13034). Catalysed by D-lysine oxidase: ACQYWY_09355.
  Delta1-Piperideine-2-carboxylate <=> L-Pipecolate. L-Pipecolate + NADP+ <=> Delta1-Piperideine-2-carboxylate + NADPH + H+ (R02203, EC 1.5.1.21). Catalysed by delta1-piperideine-2-carboxylate reductase: ACQYWY_02660.
  L-2-Aminoadipate 6-semialdehyde <=> L-2-Aminoadipate (R13037). Catalysed by L-aminoadipate-semialdehyde dehydrogenase: amaB (ACQYWY_21215).
  L-2-Aminoadipate <=> 2-Oxoadipate. L-2-Aminoadipate + 2-Oxoglutarate <=> 2-Oxoadipate + L-Glutamate (R01939, EC 2.6.1.39). Catalysed by 2-aminoadipate transaminase: ACQYWY_08710, ACQYWY_12345, ACQYWY_19755.
  2-Oxoadipate <=> (R)-2-Hydroxyglutarate. 2-Oxoadipate + Oxygen <=> (R)-2-Hydroxyglutarate + CO2 (R13011, EC 1.13.11.93). Catalysed by 2-oxoadipate dioxygenase/decarboxylase: hglS (ACQYWY_19745).
  2-Phosphoglycolate <=> Glycolate. 2-Phosphoglycolate + H2O <=> Glycolate + Orthophosphate (R01334, EC 3.1.3.18). Catalysed by phosphoglycolate phosphatase: ACQYWY_10215, gph (ACQYWY_13120).
  Glycolate + Oxygen <=> Glyoxylate + Hydrogen peroxide (R00475, EC 1.1.3.15). Catalysed by glycolate dehydrogenase FAD-linked subunit: ACQYWY_17755; glycolate dehydrogenase FAD-binding subunit: glcE (ACQYWY_15000); glycolate dehydrogenase iron-sulfur subunit: glcF (ACQYWY_14995).
  Glyoxylate + L-Glutamate <=> 2-Oxoglutarate + Glycine. Glycine + 2-Oxoglutarate <=> Glyoxylate + L-Glutamate (R00372, EC 2.6.1.-). Catalysed by 2-aminoadipate transaminase: ACQYWY_08710, ACQYWY_12345, ACQYWY_19755.
  Glyoxylate <=> Glycine. L-Alanine + Glyoxylate <=> Pyruvate + Glycine (R00369, EC 2.6.1.-). Catalysed by 2-aminoadipate transaminase: ACQYWY_08710, ACQYWY_12345, ACQYWY_19755.
  Hydroxypyruvate <=> D-Glycerate. D-Glycerate + NADP+ <=> Hydroxypyruvate + NADPH + H+ (R01392, EC 1.1.1.79, 1.1.1.81). Catalysed by glyoxylate/hydroxypyruvate/2-ketogluconate reductase: ACQYWY_05265; glyoxylate/hydroxypyruvate reductase: ACQYWY_01900, ACQYWY_12185, ACQYWY_17145.
  Uridine <=> alpha-D-Ribose 1-phosphate. Uridine + Orthophosphate <=> Uracil + alpha-D-Ribose 1-phosphate (R01876, EC 2.4.2.2). Catalysed by purine/pyrimidine-nucleoside phosphorylase: ACQYWY_05395.
  Demethylmenaquinol <=> Menaquinol. Demethylmenaquinol + S-Adenosyl-L-methionine <=> Menaquinol + S-Adenosyl-L-homocysteine (R09736, EC 2.1.1.163). Catalysed by demethylmenaquinone methyltransferase / 2-methoxy-6-polyprenyl-1,4-benzoquinol methylase: ubiE.
  p-Tolualdehyde <=> Toluate. p-Tolualdehyde + NADP+ + H2O <=> Toluate + NADPH + H+ (R05289, EC 1.2.1.28). Catalysed by benzaldehyde dehydrogenase (NAD): ACQYWY_15690.
  2-Methylbenzaldehyde <=> o-Toluate. 2-Methylbenzaldehyde + NADP+ + H2O <=> o-Toluate + NADPH + H+ (R05663, EC 1.2.1.28). Catalysed by benzaldehyde dehydrogenase (NAD): ACQYWY_15690.
  3-Methylbenzaldehyde <=> m-Methylbenzoate. 3-Methylbenzaldehyde + NADP+ + H2O <=> m-Methylbenzoate + NADPH + H+ (R05664, EC 1.2.1.28). Catalysed by benzaldehyde dehydrogenase (NAD): ACQYWY_15690.
  5-Carboxy-2-pentenoyl-CoA <=> (3S)-3-Hydroxyadipyl-CoA. 5-Carboxy-2-pentenoyl-CoA + H2O <=> (3S)-3-Hydroxyadipyl-CoA (R06942, EC 4.2.1.17). Catalysed by enoyl-CoA hydratase: ACQYWY_20000.
  (3S)-3-Hydroxyadipyl-CoA <=> 3-Oxoadipyl-CoA. (3S)-3-Hydroxyadipyl-CoA + NAD+ <=> 3-Oxoadipyl-CoA + NADH + H+ (R06941, EC 1.1.1.157). Catalysed by 3-hydroxybutyryl-CoA dehydrogenase: ACQYWY_18080.
  3-Oxoadipyl-CoA <=> Succinyl-CoA. Succinyl-CoA + Acetyl-CoA <=> CoA + 3-Oxoadipyl-CoA (R00829, EC 2.3.1.16). Catalysed by acetyl-CoA acyltransferase: ACQYWY_00735, ACQYWY_04995, ACQYWY_10545, ACQYWY_12455, ACQYWY_13245.
  3,4-Dihydroxy-L-phenylalanine <=> 4,5-seco-Dopa. 3,4-Dihydroxy-L-phenylalanine + Oxygen <=> 4,5-seco-Dopa (R08836, EC 1.13.11.-). Catalysed by 4,5-DOPA dioxygenase extradiol: ygiD (ACQYWY_10850).
  Coproporphyrin III <=> Fe-coproporphyrin III. Fe-coproporphyrin III + 2 H+ <=> Coproporphyrin III + Fe2+ (R11329, EC 4.99.1.9). Catalysed by protoporphyrin/coproporphyrin ferrochelatase: hemH.
  Oxaloacetate <=> L-Aspartate. L-Aspartate + 2-Oxoglutarate <=> Oxaloacetate + L-Glutamate (R00355, EC 2.6.1.1). Catalysed by aspartate aminotransferase: ACQYWY_06530, ACQYWY_13475.
  Pyruvate <=> L-Alanine. L-Alanine + 2-Oxoglutarate <=> Pyruvate + L-Glutamate (R00258, EC 2.6.1.2). Catalysed by alanine-synthesizing transaminase: ACQYWY_21240.
  N-Acetyl-L-citrulline <=> L-Citrulline. N-Acetyl-L-citrulline + H2O <=> Acetate + L-Citrulline (R09107, EC 3.5.1.16). Catalysed by acetylornithine deacetylase: argE.
  Anthraniloyl-CoA <=> 2-Methylquinolin-4-ol. Anthraniloyl-CoA + 2 Malonyl-CoA <=> 2-Methylquinolin-4-ol + 3 CO2 + 3 CoA (R12049, EC 2.3.1.-). Catalysed by acyl carrier protein: acpP (ACQYWY_10160).
  Indoleglycerol phosphate <=> Indole. Indoleglycerol phosphate <=> Indole + D-Glyceraldehyde 3-phosphate (R02340, EC 4.2.1.20). Catalysed by tryptophan synthase alpha chain: trpA; tryptophan synthase beta chain: trpB.
  Acetate <=> Acetyl-CoA. ATP + Acetate + CoA <=> AMP + Diphosphate + Acetyl-CoA (R00235, EC 6.2.1.1). Catalysed by acetyl-CoA synthetase: acs (ACQYWY_22360).
  L-Gulonate <=> L-Gulono-1,4-lactone. L-Gulono-1,4-lactone + H2O <=> L-Gulonate (R02933, EC 3.1.1.17). Catalysed by gluconolactonase: ACQYWY_06505.
  5,10-Methylenetetrahydrofolate <=> 5-Methyltetrahydrofolate. 5-Methyltetrahydrofolate + NAD+ <=> 5,10-Methylenetetrahydrofolate + NADH + H+ (R07168, EC 1.5.1.54). Catalysed by methylenetetrahydrofolate reductase (NADH): metF (ACQYWY_19100).
  Thiamin monophosphate <=> Thiamine. Thiamin monophosphate + H2O <=> Thiamine + Orthophosphate (R02135, EC 3.1.3.100). Catalysed by ribosome biogenesis GTPase / thiamine phosphate phosphatase: rsgA (ACQYWY_10425).
  2-trans,6-trans-Farnesal <=> Farnesoic acid. 2-trans,6-trans-Farnesal + NAD+ + H2O <=> Farnesoic acid + NADH + H+ (R08146, EC 1.2.1.3). Catalysed by aldehyde dehydrogenase (NAD+): ACQYWY_04070.
  N-Formimino-L-glutamate <=> N-Formyl-L-glutamate. N-Formimino-L-glutamate + H2O <=> N-Formyl-L-glutamate + Ammonia (R02286, EC 3.5.3.13). Catalysed by formimidoylglutamate deiminase: ACQYWY_16255.
  N-Formyl-L-glutamate <=> L-Glutamate. N-Formyl-L-glutamate + H2O <=> Formate + L-Glutamate (R00525, EC 3.5.1.68). Catalysed by N-formylglutamate deformylase: hutG (ACQYWY_16260).
  Dethiobiotin <=> Biotin. Dethiobiotin + Sulfur donor + 2 S-Adenosyl-L-methionine + 2 e- + 2 H+ <=> Biotin + 2 L-Methionine + 2 5'-Deoxyadenosine (R01078, EC 2.8.1.6). Catalysed by biotin synthase: bioB (ACQYWY_03580).
  L-Threonine <=> 2-Oxobutanoate. L-Threonine <=> 2-Oxobutanoate + Ammonia (R00996, EC 4.3.1.19). Catalysed by threonine dehydratase: ACQYWY_12370, ACQYWY_15270, ilvA (ACQYWY_19650); L-serine/L-threonine ammonia-lyase: ACQYWY_00350.
  S-Adenosyl-L-homocysteine <=> S-Ribosyl-L-homocysteine. S-Adenosyl-L-homocysteine + H2O <=> S-Ribosyl-L-homocysteine + Adenine (R00194, EC 3.2.2.9). Catalysed by adenosylhomocysteine nucleosidase: ACQYWY_17590.
  Very-long-chain acyl-CoA <=> Very-long-chain alpha-carboxyacyl-CoA. ATP + Very-long-chain acyl-CoA + HCO3- <=> ADP + Orthophosphate + Very-long-chain alpha-carboxyacyl-CoA (R13256, EC 6.4.1.-). Catalysed by acetyl-CoA/propionyl-CoA/long-chain acyl-CoA carboxylase, biotin carboxylase, biotin carboxyl carrier protein: ACQYWY_15655.
  (2R)-3-Sulfolactate <=> 3-Sulfopyruvate. (2R)-3-Sulfolactate + NAD+ <=> 3-Sulfopyruvate + NADH + H+ (R07136, EC 1.1.1.37). Catalysed by malate dehydrogenase: ACQYWY_22945.
  L-Arginine <=> L-Ornithine + Urea. L-Arginine + H2O <=> L-Ornithine + Urea (R00551, EC 3.5.3.1). Catalysed by arginase: rocF (ACQYWY_04520).
  D-Mannonate <=> 2-Dehydro-3-deoxy-D-gluconate. D-Mannonate <=> 2-Dehydro-3-deoxy-D-gluconate + H2O (R05606, EC 4.2.1.8). Catalysed by mannonate dehydratase: uxuA (ACQYWY_19520); mannonate dehydratase: ACQYWY_04965.
  Propanoyl-CoA <=> Propenoyl-CoA. Electron-transferring flavoprotein + Propanoyl-CoA <=> Reduced electron-transferring flavoprotein + Propenoyl-CoA (R04432, EC 1.3.8.1). Catalysed by butyryl-CoA dehydrogenase: ACQYWY_13530.
  3-Oxopropanoate <=> Acetyl-CoA. 3-Oxopropanoate + CoA + NAD+ <=> Acetyl-CoA + CO2 + NADH + H+ (R00705, EC 1.2.1.18, 1.2.1.27). Catalysed by malonate-semialdehyde dehydrogenase (acetylating) / methylmalonate-semialdehyde dehydrogenase: ACQYWY_04110, ACQYWY_16130.
  3-Oxopropanoate <=> Acetyl-CoA. 3-Oxopropanoate + CoA + NADP+ <=> Acetyl-CoA + CO2 + NADPH + H+ (R00706, EC 1.2.1.18). Catalysed by malonate-semialdehyde dehydrogenase (acetylating) / methylmalonate-semialdehyde dehydrogenase: ACQYWY_04110, ACQYWY_16130.
  2-Hydroxy-5-carboxymethylmuconate semialdehyde <=> 5-Carboxymethyl-2-hydroxymuconate. 2-Hydroxy-5-carboxymethylmuconate semialdehyde + NAD+ + H2O <=> 5-Carboxymethyl-2-hydroxymuconate + NADH + H+ (R04418, EC 1.1.1.312). Catalysed by 2-hydroxy-4-carboxymuconate semialdehyde hemiacetal dehydrogenase: ACQYWY_01445.
  5-Carboxymethyl-2-hydroxymuconate <=> 5-Carboxy-2-oxohept-3-enedioate (R04379, EC 5.3.3.10). Catalysed by 5-carboxymethyl-2-hydroxymuconate isomerase: ACQYWY_20845.
  Acetoacetate <=> (R)-3-Hydroxybutanoate. (R)-3-Hydroxybutanoate + NAD+ <=> Acetoacetate + NADH + H+ (R01361, EC 1.1.1.30). Catalysed by 3-hydroxybutyrate dehydrogenase: ACQYWY_15915, ACQYWY_23195.
  1-Dephospho-KDO2-lipid A <=> 1-PEtN-KDO2-lipid A. Phosphatidylethanolamine + 1-Dephospho-KDO2-lipid A <=> Diacylglycerol + 1-PEtN-KDO2-lipid A (R12202, EC 2.7.8.43). Catalysed by lipid A ethanolaminephosphotransferase: ACQYWY_22905.
  (Z)-3-Ureidoacrylate peracid <=> (Z)-3-Peroxyaminoacrylate. (Z)-3-Ureidoacrylate peracid + H2O <=> (Z)-3-Peroxyaminoacrylate + Carbamate (R09947, EC 3.5.1.110). Catalysed by ureidoacrylate peracid hydrolase: ACQYWY_02865.
  L-Serine <=> Pyruvate. L-Serine <=> Pyruvate + Ammonia (R00220, EC 4.3.1.17, 4.3.1.19). Catalysed by L-serine dehydratase: ACQYWY_15725; threonine dehydratase: ACQYWY_12370, ACQYWY_15270, ilvA; L-serine/L-threonine ammonia-lyase: ACQYWY_00350.
  3-Aminopropanal <=> beta-Alanine. 3-Aminopropanal + NAD+ + H2O <=> beta-Alanine + NADH + H+ (R00904, EC 1.2.1.3). Catalysed by aldehyde dehydrogenase (NAD+): ACQYWY_04070.
